KBase model GCF_002075285.2: Starch and sucrose metabolism
Organism: Halomicronema hongdechloris C2206
11 reactions and 13 genes.
The model file names no subsystems; reactions are grouped by the subsystem or pathway that their identifiers have in BiGG, VMH, KEGG or MetaCyc, so a group may be only a fragment of its pathway.

1. maltose glucohydrolase, EC 3.2.1.20
   H2O + Maltose → 2 D-Glucose  (cytosol)
   Genes: XM38_RS06785 and XM38_RS10385 and XM38_RS06795
   KEGG R06084

2. Amylomaltase (maltotetraose), EC 2.4.1.25, 2.4.1.8, 3.2.1.20
   Maltose + Maltotetraose ⇌ D-Glucose + Maltopentaose  (cytosol)
   Genes: XM38_RS07760

3. Amylomaltase (maltopentaose), EC 2.4.1.25, 2.4.1.8, 3.2.1.20
   Maltose + Maltopentaose ⇌ D-Glucose + Maltohexaose  (cytosol)
   Genes: XM38_RS07760

4. Amylomaltase (maltotriose), EC 2.4.1.25, 2.4.1.8, 3.2.1.20
   Maltose + Amylotriose ⇌ D-Glucose + Maltotetraose  (cytosol)
   Genes: XM38_RS07760

5. alpha,alpha-Trehalose glucohydrolase, EC 3.2.1.28
   H2O + TRHL ⇌ 2 D-Glucose  (cytosol)
   Genes: XM38_RS23885 or XM38_RS23885
   KEGG R06103

6. Maltose alpha-D-glucosylmutase, EC 5.4.99.16
   Maltose ⇌ TRHL  (cytosol)
   Genes: XM38_RS17260
   KEGG R06218

7. ATP:alpha-D-glucose-1-phosphate adenylyltransferase, EC 2.7.7.27
   ATP + Glucose-1-phosphate ⇌ PPi + ADPglucose  (cytosol)
   Genes: XM38_RS06775 and XM38_RS14895
   KEGG R00948

8. cellobiose glucohydrolase, EC 3.2.1.21
   H2O + CELB → 2 beta-D-Glucose  (cytosol)
   Genes: XM38_RS00805
   KEGG R06092

9. beta-D-Glucose 1-phosphate 1,6-phosphomutase, EC 5.4.2.6
   beta-D-Glucose 1-phosphate ⇌ beta-D-Glucose 6-phosphate  (cytosol)
   Genes: XM38_RS06590 and XM38_RS09565 and XM38_RS14385
   KEGG R02728

10. CTP:alpha-D-glucose-1-phosphate cytidylyltransferase, EC 2.7.7.33
   CTP + Glucose-1-phosphate ⇌ PPi + CDP-glucose  (cytosol)
   Genes: XM38_RS14600
   KEGG R00956

11. cellobiose glucohydrolase, EC 3.2.1.21, 3.2.1.74
   H2O + CELB → 2 D-Glucose  (cytosol)
   Genes: XM38_RS00805
   KEGG R06104

Genes: XM38_RS06785, XM38_RS10385, XM38_RS06795, XM38_RS07760, XM38_RS17260, XM38_RS06775, XM38_RS14895, XM38_RS00805, XM38_RS06590, XM38_RS09565, XM38_RS14385, XM38_RS14600, XM38_RS23885